# D-Amino acid metabolism - Streptococcus pyogenes NZ131 (serotype M49)
KEGG pathway soz00470
Organism: Streptococcus pyogenes NZ131 (serotype M49) (Prokaryotes > Bacteria > Bacilli > Streptococcus)
Genes are placed on KEGG's reference pathway by orthology. The organism may not use every step.
Class: Metabolism > Metabolism of other amino acids

Reactions
- L-Alanine <=> D-Alanine (R00401, EC 5.1.1.1). Catalysed by alanine racemase: alr (Spy49_1408c).
- D-Alanine => D-Alanyl-D-alanine. ATP + 2 D-Alanine <=> ADP + Orthophosphate + D-Alanyl-D-alanine (R01150, EC 6.3.2.4). Catalysed by D-alanine-D-alanine ligase: ddlA (Spy49_1137c).
- D-Alanine => O-D-Alanyl-poly(ribitol phosphate). ATP + D-Alanine + Poly(ribitol phosphate) <=> AMP + Diphosphate + O-D-Alanyl-poly(ribitol phosphate) (R02718, EC 6.1.1.13). Catalysed by D-alanine--poly(phosphoribitol) ligase subunit 1: dltA (Spy49_1037c); D-alanine--poly(phosphoribitol) ligase subunit 2: dltC (Spy49_1035c).
- D-Glutamate => UDP-N-acetylmuramoyl-L-alanyl-D-glutamate. ATP + UDP-N-acetylmuramoyl-L-alanine + D-Glutamate <=> ADP + Orthophosphate + UDP-N-acetylmuramoyl-L-alanyl-D-glutamate (R02783, EC 6.3.2.9). Catalysed by UDP-N-acetylmuramoylalanine--D-glutamate ligase: murD (Spy49_1177c).
- L-Glutamate <=> D-Glutamate (R00260, EC 5.1.1.3). Catalysed by glutamate racemase: glr (Spy49_0297).
